SRR9222102.asm1 (Gibbons-Lab/2021_microbiome_course_data), a genome-scale metabolic model of an organism or community that the file does not name: subsystems with one or two reactions
The model file names no subsystems; reactions are grouped by the subsystem or pathway that their identifiers have in BiGG, VMH, KEGG or MetaCyc, so a group may be only a fragment of its pathway.

1 2 Propanediol Catabolism
- (R)-Propane-1,2-diol → H2O + Propanal in the cytosol. R Propane 1 2 diol dehydratase, no gene assigned.

Alternate Carbon
- H+ + L-Lactaldehyde + Nicotinamide adenine dinucleotide phosphate - reduced ⇌ 1,3-Propanediol + Nicotinamide adenine dinucleotide phosphate in the cytosol. 1,3-propanediol dehydrogenase, encoded by k141_2_70.

Benzoate degradation
- Coenzyme A + 3-Oxoadipyl-CoA → Acetyl-CoA + Succinyl-CoA in the cytosol. 3-oxoadipyl-CoA thiolase (EC 2.3.1.16, 2.3.1.174), encoded by k141_60_36.

Aromatic Acid Breakdown
- 4-Hydroxyphenylacetaldehyde + H2O + Nicotinamide adenine dinucleotide ⇌ 4-Hydroxyphenylacetate + 2 H+ + Nicotinamide adenine dinucleotide - reduced in the cytosol. Aldehyde dehydrogenase  4 hydroxyphenylacetaldehyde  NAD (EC 1.2.1.53), encoded by k141_47_80.

Aminosugars metabolism
- N-Acetyl-D-glucosamine 6-phosphate ⇌ N-Acetyl-D-glucosamine 1-phosphate in the cytosol. Phosphoacetylglucosamine mutase (EC 5.4.2.3), encoded by k141_70_70.

Selenoamino acid metabolism
- O-Acetyl-L-serine + Selenide → Acetate + Selenocysteine in the cytosol. O3-Acetyl-L-serine acetate-lyase (adding hydrogen sulfide), cytosol (EC 2.5.1.47), encoded by k141_47_45.
- Nicotinamide adenine dinucleotide phosphate - reduced + Selenocysteine → L-Alanine + Nicotinamide adenine dinucleotide phosphate + Selenide in the cytosol. Selenocysteine lyase (nadph), encoded by k141_72_309.

Alternate Carbon, Butanediol Metabolism
- R Acetoin + Coenzyme A + Nicotinamide adenine dinucleotide → Acetaldehyde + Acetyl-CoA + H+ + Nicotinamide adenine dinucleotide - reduced in the cytosol. Acetoin dehydrogenase, encoded by k141_70_22.

aminophosphonate metabolism
- 2-Aminoethylphosphonate + Pyruvate → Phosphonoacetaldehyde + L-Alanine + H+ in the cytosol. 2 aminoethylphosphonate pyruvate transaminase (EC 2.6.1.37), encoded by k141_58_75.
- Phosphonoacetaldehyde + H2O → Acetaldehyde + Phosphate in the cytosol. Phosphonoacetaldehyde hydrolase (EC 3.11.1.1), encoded by k141_58_75.

Phosphonate and phosphinate metabolism
- 2-Aminoethylphosphonate + Pyruvate ⇌ L-Alanine + Phosphonoacetaldehyde + H+ in the cytosol. 2 aminoethylphosphonate pyruvate transaminase, encoded by k141_58_75.
- H2O + Phosphonoacetaldehyde → Acetaldehyde + Phosphate in the cytosol. Phosphonoacetaldehyde hydrolase, no gene assigned.

Amino acid metabolism: Cysteine and Methionine metabolism
- O Acetyl L homoserine + Hydrogen sulfide → Acetate + L-Homocysteine + H+ in the cytosol. O-aceytlhomoserine thiol lyase, encoded by k141_72_329.

IMP Biosynthesis
- 5-amino-1-(5-phospho-D-ribosyl)imidazole + CO2 ⇌ 5-amino-1-(5-phospho-D-ribosyl)imidazole-4-carboxylate + H+ in the cytosol. Phosphoribosylaminoimidazole carboxylase (EC 4.1.1.21), encoded by k141_80_185.

Tryptophan metabolism
- H2O + Indole 3 acetaldehyde + Nicotinamide adenine dinucleotide → 2 H+ + Indole 3 acetate + Nicotinamide adenine dinucleotide - reduced in the cytosol. Aldehyde dehydrogenase (indole-3-acetaldehyde, NAD) (EC 1.2.1.3), encoded by k141_47_80.
- 2-Oxoglutarate + L-Tryptophan ⇌ L-Glutamate + Indolepyruvate in the cytosol. Tryptophan transaminase (EC 2.6.1.27), encoded by k141_85_88.

Lysine degradation
- H2O + (S)-Methylmalonate semialdehyde + Nicotinamide adenine dinucleotide ⇌ 2 H+ + Methylmalonate + Nicotinamide adenine dinucleotide - reduced in the cytosol. ALDH_1, no gene assigned.

Vitamin B12 and protoheme metabolism
- S-Adenosyl-L-methionine + 7 H+ + Uroporphyrinogen III → S-Adenosyl-L-homocysteine + Precorrin-1 in the cytosol. SAMU3, encoded by k141_61_18 or k141_61_21.
- S-Adenosyl-L-methionine + Precorrin-1 → S-Adenosyl-L-homocysteine + Dihydrosirohydrochlorin + 8 H+ in the cytosol. ALMPC, encoded by k141_61_18.

Ubiquinone and other terpenoid-quinone biosynthesis
- 2-Demethylmenaquinol 8 + S-Adenosyl-L-methionine → S-Adenosyl-L-homocysteine + 3 H+ + Menaquinone 8 in the cytosol. AMMQLT8_2, no gene assigned.
- 2-Oxoglutarate + H+ + Isochorismate ⇌ 2-Succinyl-6-hydroxy-2,4-cyclohexadiene-1-carboxylate + CO2 + Pyruvate in the cytosol. 2 succinyl 6 hydroxy 2 4 cyclohexadiene 1 carboxylate synthase (EC 2.2.1.9, 2.5.1.64, 4.1.1.71, 4.1.3.-, 4.2.99.20), no gene assigned.

beta-Alanine metabolism
- L-Carnosine + H2O → Beta-Alanine + L-Histidine in the cytosol. Nalpha-(beta-alanyl)-L-histidine hydrolase IR, encoded by k141_47_114.
- Beta-Alanine + Pyruvate ⇌ L-Alanine + Malonate semialdehyde in the cytosol. B alanine pyruvate aminotransferase (EC 2.6.1.18), no gene assigned.

Cofactor and Prosthetic Group Biosynthesis, Pantothenate and CoA Biosynthesis
- ATP + H+ + Pantetheine 4'-phosphate → Dephospho-CoA + Diphosphate in the cytosol. ATP:pantetheine-4'-phosphate adenylyltransferase (EC 2.7.7.3), encoded by k141_72_316.

Sulfur metabolism
- Adenosine 5'-phosphosulfate + Reduced thioredoxin → AMP + 2 H+ + Sulfite + Oxidized thioredoxin in the cytosol. Adenosine 5'-phosphosulfate reductase; (EC 1.8.4.10), encoded by k141_68_43.

Aromatic Compound degradation
- ATP + Benzoate + Coenzyme A + 4 H+ → AMP + Benzoyl-CoA + Diphosphate in the cytosol. Benzoate CoA ligase (EC 6.2.1.25), encoded by k141_23_22.
- Coenzyme A + 4 H+ + O-Succinylbenzoyl-CoA ⇌ Benzoyl-CoA + Succinyl-CoA in the cytosol. Benzoylsuccinyl-CoA thiolase, no gene assigned.

Alternate Carbon and Nitrogen source, Amines and Polyamines Metabolism
- Betaine aldehyde + H2O + Nicotinamide adenine dinucleotide phosphate → Glycine betaine + 2 H+ + Nicotinamide adenine dinucleotide phosphate - reduced in the cytosol. Betaine-aldehyde dehydrogenase (EC 1.2.1.8), no gene assigned.

Alternate Carbon and Nitrogen source, Nucleotide Metabolism
- 3-Ureidoisobutyrate + H2O + 2 H+ → L-3-Amino-isobutanoate + CO2 + Ammonium in the cytosol. Beta ureidopropionase, no gene assigned.

Cell Envelope Biosynthesis, Cellulose Metabolism
- H2O [cytosol] + 4 UDPglucose [cytosol] → Cellulose (n=4 repeating units) [periplasm] + 4 H+ [cytosol] + 4 UDP [cytosol]. Cellulose synthase  UDP forming, no gene assigned.

Carbon metabolism
- Carbon monoxide + 2 Oxidized ferredoxin + H2O ⇌ CO2 + 2 Reduced ferredoxin + 2 H+ in the cytosol. MNXR26399, encoded by k141_2_98.

Membrane bioenergetics
- 2 H+ [cytosol] + Menaquinol 7 [cytosol] + 0.5 O2 [cytosol] → H2O [cytosol] + 2 H+ [extracellular space] + Menaquinone 7 [cytosol]. Menaquinol oxidase  71 protons, encoded by k141_67_4 and k141_85_86.
- FMN C17H19N4O9P + H+ + Nicotinamide adenine dinucleotide phosphate - reduced → Flavin mononucleotide reduced C17H21N4O9P + Nicotinamide adenine dinucleotide phosphate in the cytosol. FMN reductase  NADPH dependent, no gene assigned.

Alternate Carbon and Nitrogen source, Ectoine Metabolism
- L-2,4-Diaminobutanoate + 2-Oxoglutarate + H+ ⇌ L-Aspartate 4-semialdehyde + L-Glutamate in the cytosol. DABA aminotransferase, no gene assigned.

Lysine biosynthesis
- 2,3-Dihydrodipicolinate + H+ + Nicotinamide adenine dinucleotide - reduced → Nicotinamide adenine dinucleotide + 2,3,4,5-Tetrahydrodipicolinate in the cytosol. Dihydrodipicolinate reductase (NADH) reversible (EC 1.3.1.26), encoded by k141_35_41.

Pyrimidine Biosynthesis
- Nicotinamide adenine dinucleotide - reduced + Orotate + H+ → (S)-Dihydroorotate + Nicotinamide adenine dinucleotide in the cytosol. Dihydoorotic acid dehydrogenase (EC 1.3.1.14), encoded by k141_72_447.

Phenylacetyl-CoA pathway
- 1,2-Dihydroxy-1,2-dihydrophenylacetyl-CoA + Coenzyme A + 2 H2O → (3S)-3-Hydroxyadipyl-CoA + Acetyl-CoA + Hydrogen + H+ in the cytosol. 1,2-Dihydroxy-1,2-dihydrophenylacetyl-CoA Hydratase/Isomerase/Ketothiolase complex, no gene assigned.
- (3S)-3-Hydroxyadipyl-CoA → Hydrogen + 3-Oxoadipyl-CoA in the cytosol. 3-hydroxyadipyl-CoA dehydrogenase, encoded by k141_60_31 and k141_60_32.

Methionine Salvage
- 2,3-diketo-5-methylthio-1-phosphopentane + H2O → 1,2-Dihydroxy-5-(methylthio)pent-1-en-3-one + Phosphate in the cytosol. Enolase-phosphatase E1 (EC 3.1.3.77), no gene assigned.

Energy Metabolism
- Flavin adenine dinucleotide reduced + Menaquinone 8 → Flavin adenine dinucleotide oxidized + Menaquinol 8 in the cytosol. Menaquinone:FAD oxidoreductase, encoded by k141_60_33 or (k141_60_33 and k141_60_34).

Methane metabolism
- Formate + Nicotinamide adenine dinucleotide → CO2 + Nicotinamide adenine dinucleotide - reduced in the cytosol. Formate dehydrogenase (EC 1.2.1.2), encoded by k141_72_1 or k141_72_32.

One carbon pool by folate
- N1-(5-Phospho-D-ribosyl)glycinamide + H2O + 5,10-Methenyltetrahydrofolate → N2-Formyl-N1-(5-phospho-D-ribosyl)glycinamide + 2 H+ + 5,6,7,8-Tetrahydrofolate in the cytosol. FGFT_1, encoded by k141_80_188.

Oxidoreduction of electron transfer metabolites
- Oxidized ferredoxin + Hydrogen → Reduced ferredoxin + 2 H+ in the cytosol. FNRR3, encoded by k141_47_81 or k141_52_5.
- 4.5 H+ [cytosol] + Nicotinamide adenine dinucleotide - reduced [cytosol] + Ubiquinone-8 [cytosol] → 3.5 H+ [extracellular space] + Nicotinamide adenine dinucleotide [cytosol] + Ubiquinol-8 [cytosol]. NADH dehydrogenase (ubiquinone-8 & 3.5 protons) (EC 1.6.5.3), encoded by k141_52_5.

Cholesterol metabolism
- Farnesyl diphosphate + Isopentenyl diphosphate → Geranylgeranyl diphosphate + Diphosphate in the cytosol. Farnesyltranstransferase (EC 2.5.1.29), encoded by k141_72_105 or k141_72_23.

Alternate Carbon source
- D Galactosamine C6H13NO5 [periplasm] + Phosphoenolpyruvate [cytosol] → D Galactosamine 6 phosphate C6H14NO8P [cytosol] + Pyruvate [cytosol]. D Galactosamine transport via PEPPyr  periplasm, encoded by k141_21_35 and k141_21_38 and k141_21_41.
- D Galactosamine 6 phosphate C6H14NO8P + H2O → Ammonium + D-Tagatose 6-phosphate in the cytosol. N Acetyl D Galactosamine 6 phosphate isomerase (EC 5.3.1.-), encoded by k141_68_47.

Xylan Metabolism
- H2O + Xylan (4 backbone units, 1 glcur side chain) ⇌ D-Glucuronate + Xylotetraose in the cytosol. Alpha-glucuronidase, de-branching xylan, encoded by k141_5_142.
- 3 H2O + Xylotetraose ⇌ 4 D-Xylose in the cytosol. Exo-xylosidase, no gene assigned.

Amino acid metabolism: Alanine, Aspartate and Glutamate metabolism
- 2-Oxoglutarate + 2 Reduced ferredoxin + L-Glutamine + 2 H+ → 2 Oxidized ferredoxin + 2 L-Glutamate in the cytosol. Glutamate synthase (ferredoxin), encoded by k141_77_53.

Calvin cycle/Pentose phosphate pathway
- (R)-S-Lactoylglutathione ⇌ Reduced glutathione + Methylglyoxal in the cytosol. Glyoxalase I; Ni-dependent (EC 4.4.1.5), no gene assigned.
- D-Fructose 6-phosphate + Phosphate → Acetyl phosphate + D-Erythrose 4-phosphate + H2O in the cytosol. Phosphoketolase (fructose-6-phosphate utilizing), no gene assigned.

Glutathione metabolism
- 2 Reduced glutathione + Hydrogen peroxide → Oxidized glutathione + 2 H2O in the cytosol. Glutathione peridoxase (EC 1.11.1.9), encoded by k141_60_59.
- Reduced glutathione + H2O → Cys Gly + L-Glutamate in the cytosol. Glutathione hydralase (periplasmic) (EC 3.4.19.13), encoded by k141_72_215.

Sulfite metabolism
- Mercaptopyruvate + Sulfite → Pyruvate + Thiosulfate in the cytosol. 3-Mercaptopyruvate:Cyanide Sulfurtransferase, no gene assigned.

Citrate cycle (TCA cycle)
- Isocitrate + Nicotinamide adenine dinucleotide ⇌ 2-Oxoglutarate + CO2 + Nicotinamide adenine dinucleotide - reduced in the cytosol. Isocitrate dehydrogenase (NAD) (EC 1.1.1.286, 1.1.1.41), encoded by k141_12_97.

Stickland Reaction
- (S)-3-Methyl-2-oxopentanoate + L-Glutamate ⇌ 2-Oxoglutarate + L-Isoleucine in the cytosol. Branched-chain-amino-acid transaminase, encoded by k141_2_2.
- (S)-3-Methyl-2-oxopentanoate + Coenzyme A + 4 H+ + Nicotinamide adenine dinucleotide → CO2 + 2-methylbutanoyl-CoA + Nicotinamide adenine dinucleotide - reduced in the cytosol. OIVD2E, no gene assigned.

Transport, solvent extrusion
- H+ [periplasm] + Indole 3 acetate [cytosol] → H+ [cytosol] + Indole 3 acetate [periplasm]. Indole 3 acetic acid export  periplasm, no gene assigned.

Fatty acid elongation
- Acetyl-CoA + 20 H+ + 7 Malonyl CoA + 14 Nicotinamide adenine dinucleotide phosphate - reduced → 7 CO2 + 8 Coenzyme A + 6 H2O + Hexadecanoate (n-C16:0) + 14 Nicotinamide adenine dinucleotide phosphate in the cytosol. B-ketoacyl synthetase (palmitate, n-C16:0) (EC 2.3.1.41, 2.3.1.85), encoded by k141_68_6 or (k141_68_5 and k141_68_6 and k141_68_7 and k141_68_8) or (k141_17_39 and k141_68_5 and k141_68_6 and k141_68_7 and k141_68_8).

Lysine metabolism
- L-Lysine ⇌ D-Lysine in the cytosol. Lysine racemase (EC 5.1.1.5, 5.1.1.9), encoded by k141_47_111.

Photosynthesis
- H+ + Nicotinamide adenine dinucleotide phosphate - reduced + 0.5 O2 → H2O + Nicotinamide adenine dinucleotide phosphate in the cytosol. Mehler reaction (EC 1.6.3.2), encoded by k141_12_15.

Cofactor and Prosthetic Group Biosynthesis, Terpenoid backbone biosynthesis
- 2-C-methyl-D-erythritol 4-phosphate + CTP + H+ → 4-(cytidine 5'-diphospho)-2-C-methyl-D-erythritol + Diphosphate in the cytosol. 2-C-methyl-D-erythritol 4-phosphate cytidylyltransferase, encoded by k141_21_8.

Propanoate metabolism
- Coenzyme A + (S)-Methylmalonate semialdehyde + Nicotinamide adenine dinucleotide → CO2 + Nicotinamide adenine dinucleotide - reduced + Propanoyl-CoA in the cytosol. (S)-Methylmalonate semialdehyde:NAD+ oxidoreductase (CoA-propanoylating) (EC 1.2.1.27), no gene assigned.

Vitamins and Cofactor Biosynthesis
- Flavin adenine dinucleotide reduced + H+ + 5,10-Methylenetetrahydrofolate → 5-Methyltetrahydrofolate + Flavin adenine dinucleotide oxidized in the cytosol. 5,10-methylenetetrahydrofolate reductase (FADH2) (EC 1.7.99.5), encoded by k141_70_95.
- D-4'-Phosphopantothenate + CTP + L-Cysteine → N-((R)-4-Phosphopantothenoyl)-L-cysteine + CDP + H+ + Phosphate in the cytosol. Phosphopantothenate-cysteine ligase (EC 6.3.2.5), encoded by k141_68_25.

Cofactor biosynthesis: Folate biosynthesis
- 2 H+ + 5,10-Methylenetetrahydrofolate + Nicotinamide adenine dinucleotide phosphate - reduced → 5-Methyltetrahydrofolate + Nicotinamide adenine dinucleotide phosphate in the cytosol. 5, 10 methylenetetrahydrofolate reductase NADPH (EC 1.5.1.20), encoded by k141_70_95.

Nicotinate and nicotinamide metabolism
- H+ + Nicotinate + 5-Phospho-alpha-D-ribose 1-diphosphate ⇌ Nicotinate D-ribonucleotide + Diphosphate in the cytosol. NAPRTase (rev) (EC 2.4.2.11), encoded by k141_72_400.
- L-Aspartate + Nicotinamide adenine dinucleotide → 2 H+ + Iminoaspartate + Nicotinamide adenine dinucleotide - reduced in the cytosol. L-aspartate oxidase (EC 1.4.1.21), no gene assigned.

Other
- H+ + Ammonia ⇌ Ammonium in the cytosol. Ammomnium proton dissociation, spontaneous (no gene).

Biomass and maintenance functions
- ATP + H2O → ADP + H+ + Phosphate in the cytosol. Nucleoside-triphosphatase (ATP) (EC 3.6.1.15, 3.6.1.3, 3.6.1.5, 3.6.1.8, 3.6.3.1, 3.6.3.10, 3.6.3.11, 3.6.3.12, 3.6.3.14, 3.6.3.15, 3.6.3.16, 3.6.3.17, 3.6.3.18, 3.6.3.19, 3.6.3.2, 3.6.3.20, 3.6.3.21, 3.6.3.22, 3.6.3.23, 3.6.3.24, 3.6.3.25, 3.6.3.26, 3.6.3.27, 3.6.3.28, 3.6.3.29, 3.6.3.3, 3.6.3.30, 3.6.3.31, 3.6.3.32, 3.6.3.33, 3.6.3.34, 3.6.3.35, 3.6.3.36, 3.6.3.37, 3.6.3.38, 3.6.3.39, 3.6.3.4, 3.6.3.40, 3.6.3.41, 3.6.3.42, 3.6.3.43, 3.6.3.44, 3.6.3.46, 3.6.3.47, 3.6.3.48, 3.6.3.49, 3.6.3.5, 3.6.3.50, 3.6.3.51, 3.6.3.52, 3.6.3.53, 3.6.3.54, 3.6.3.6, 3.6.3.7, 3.6.3.8, 3.6.3.9, 3.6.4.1, 3.6.4.10, 3.6.4.11, 3.6.4.12, 3.6.4.13, 3.6.4.2, 3.6.4.3, 3.6.4.4, 3.6.4.5, 3.6.4.6, 3.6.4.7, 3.6.4.8, 3.6.4.9), encoded by k141_15_5 or k141_37_76.
- ATP + H2O → ADP + H+ + Phosphate in the cytosol. ATP maintenance requirement (EC 3.6.1.15, 3.6.1.3, 3.6.1.5), no gene assigned.

Photorespiration/Glyoxylate Degredation
- H+ + Oxalate → CO2 + Formate in the cytosol. Oxalate decarboxylase (EC 4.1.1.2), encoded by k141_72_66.

TCA cycle
- ATP + Bicarbonate + Pyruvate → ADP + H+ + Oxaloacetate + Phosphate in the cytosol. Pyruvate carboxylase (EC 6.4.1.1), encoded by k141_60_18 or k141_68_14.
- Dihydrolipoamide + Nicotinamide adenine dinucleotide → H+ + Lipoamide + Nicotinamide adenine dinucleotide - reduced in the cytosol. Pyruvate dehydrogenase (dihydrolipoamide dehydrogenase) reversible (EC 1.8.1.4), encoded by k141_70_22.

Porphyrin and chlorophyll metabolism
- Dihydrosirohydrochlorin + Nicotinamide adenine dinucleotide phosphate → H+ + Nicotinamide adenine dinucleotide phosphate - reduced + Sirohydrochlorin in the cytosol. PC2DHG, encoded by k141_61_18.

Gluconeogenesis
- H+ + Lipoamide + Pyruvate → S-Acetyldihydrolipoamide + CO2 in the cytosol. Pyruvate dehydrogenase (lipoamide) (EC 1.2.4.1), encoded by k141_70_22.
- S-Acetyldihydrolipoamide + Coenzyme A ⇌ Acetyl-CoA + Dihydrolipoamide in the cytosol. Pyruvate dehydrogenase (dihydrolipoamide) reversible (EC 2.3.1.12, 2.3.1.168), no gene assigned.

Aromatic Compounds Degradation, Phenylacetyl CoA Catabolom
- H2O + Phenethylamine + Pyrroloquinoline-quinone → Ammonium + Phenylacetaldehyde + Reduced pyrroloquinoline-quinone in the periplasm. Phenethylamine pqq  oxidoreductase  deaminating, no gene assigned.

Phenylalanine metabolism
- Hydrogen + O2 + Phenylacetyl-CoA → 1,2-Dihydroxy-1,2-dihydrophenylacetyl-CoA in the cytosol. Phenylacetyl-CoA oxygenase/reductase, no gene assigned.

Phosphonate and phosphate metabolism
- Phosphonoacetaldehyde + H2O + H+ + Nicotinamide adenine dinucleotide → Nicotinamide adenine dinucleotide - reduced + Phosphonoacetate in the cytosol. PHHL2, encoded by k141_47_80.
- H2O + Phosphonoacetate ⇌ Acetate + 3 H+ + Phosphate in the cytosol. PHHL, no gene assigned.

CoA Biosynthesis
- D-4'-Phosphopantothenate + ATP + L-Cysteine → N-((R)-4-Phosphopantothenoyl)-L-cysteine + AMP + H+ + Diphosphate in the cytosol. 4'-Phosphopantothenate:L-cysteine ligase (EC 6.3.2.5), encoded by k141_68_25.

Translation
- Alpha-D-Ribose 5-phosphate + Uracil → H2O + Pseudouridine 5 phosphate in the cytosol. Pseudouridylate synthase, encoded by k141_2_73 or k141_60_81.

Raffinose Metabolism
- H2O + Raffinose → D-Fructose + Melibiose in the cytosol. Raffinose hydrolyzing enzyme (EC 3.2.1.26), no gene assigned.

Thiamine metabolism
- ATP + Thiamin → AMP + H+ + Thiamine diphosphate in the cytosol. Thiamine diphosphokinase (EC 2.7.6.2), encoded by k141_37_74.

Aminosugar metabolism
- H2O + UDP-N-acetyl-D-glucosamine ⇌ N-Acetyl-D-mannosamine + H+ + UDP in the cytosol. UDP-N-acetyl-D-glucosamine 2-epimerase (Hydrolysis) (EC 3.2.1.183, 5.1.3.14, 5.1.3.7), encoded by k141_13_11 or k141_72_430.
- UDP-N-acetyl-D-glucosamine ⇌ UDP-N-acetyl-D-galactosamine in the cytosol. UDP-N-acetylglucosamine 4-epimerase (EC 5.1.3.2, 5.1.3.7), encoded by k141_13_11.

Cell Wall/Membrane/Envelope Metabolism
- N-Acetyl-D-glucosamine 1-phosphate + UTP + H+ → Diphosphate + UDP-N-acetyl-D-glucosamine in the cytosol. UDP-N-acetylglucosamine diphosphorylase, encoded by k141_80_170.
- Phosphoenolpyruvate + UDP-N-acetyl-D-glucosamine → Phosphate + UDP-N-acetyl-3-O-(1-carboxyvinyl)-D-glucosamine in the cytosol. UDP-N-acetylglucosamine 1-carboxyvinyltransferase, encoded by k141_6_18.

Amino sugar and nucleotide sugar metabolism
- H+ + Nicotinamide adenine dinucleotide - reduced + UDP-N-acetyl-3-O-(1-carboxyvinyl)-D-glucosamine → Nicotinamide adenine dinucleotide + UDP-N-acetylmuramate in the cytosol. UAGHD, encoded by k141_47_27.

Channel-type facilitator
- Zinc [extracellular space] → Zinc [cytosol]. Cation Diffusion Facilitator (Cdf) Tcdb:2.A.4.2.3, encoded by k141_2_67 or k141_51_6 or k141_60_106.